One subsystem of KBase model GCF_000960975.1, a genome-scale metabolic model of Martelella endophytica: 4 reactions and 6 genes.
The model file names no subsystems; reactions are grouped by the subsystem or pathway that their identifiers have in BiGG, VMH, KEGG or MetaCyc, so a group may be only a fragment of its pathway.

reaction | equation | compartment | EC | gene rule | PMID
maltose glucohydrolase | H2O + Maltose => 2 D-Glucose | cytosol | 3.2.1.20 | TM49_RS04575 or TM49_RS08260 | -
ATP:alpha-D-glucose-1-phosphate adenylyltransferase | ATP + Glucose-1-phosphate <=> PPi + ADPglucose | cytosol | 2.7.7.27 | TM49_RS01120 | -
cellobiose glucohydrolase | H2O + CELB => 2 beta-D-Glucose | cytosol | 3.2.1.21 | TM49_RS08580 and TM49_RS22100 and TM49_RS08210 | -
cellobiose glucohydrolase | H2O + CELB => 2 D-Glucose | cytosol | 3.2.1.21, 3.2.1.74 | TM49_RS08580 and TM49_RS22100 and TM49_RS08210 | -

Subsystem: Starch and sucrose metabolism